Pantothenate and CoA biosynthesis in Pelotomaculum thermopropionicum SI
Subsystem of Pelotomaculum_0 (cgj-tang/MAMBO_MCMC_run), a genome-scale metabolic model of Pelotomaculum thermopropionicum SI. It holds 11 reactions and 11 genes.
The model file names no subsystems; reactions are grouped by the subsystem or pathway that their identifiers have in BiGG, VMH, KEGG or MetaCyc, so a group may be only a fragment of its pathway.

1. CoA:apo-[acyl-carrier-protein] pantetheinephosphotransferase, EC 2.7.8.-, 2.7.8.7
   CoA + apo-ACP <=> Adenosine 3-5-bisphosphate + ACP  (cytosol_0)
   Genes: (fig|370438.4.peg.744) or (fig|370438.4.peg.1018)

2. ATP:pantothenate 4'-phosphotransferase, EC 2.7.1.33
   ATP + PAN <=> ADP + H+ + 4-phosphopantothenate  (cytosol_0)
   Genes: fig|370438.4.peg.293

3. 4 Phosphopantothenate L cysteine ligase, EC 6.3.2.5
   CTP + L-Cysteine + 4-phosphopantothenate => PPi + CMP + 2 H+ + (R)-4'-Phosphopantothenoyl-L-cysteine  (cytosol_0)
   Genes: fig|370438.4.peg.2015

4. N-[(R)-4'-Phosphopantothenoyl]-L-cysteine carboxy-lyase, EC 4.1.1.36
   H+ + (R)-4'-Phosphopantothenoyl-L-cysteine => CO2 + Phosphopantetheine  (cytosol_0)
   Genes: (fig|370438.4.peg.2015) and (fig|370438.4.peg.2015)

5. ATP:pantetheine-4'-phosphate adenylyltransferase, EC 2.7.7.3
   ATP + Phosphopantetheine <=> PPi + Dephospho-CoA  (cytosol_0)
   Genes: (fig|370438.4.peg.1969) or (fig|370438.4.peg.1982)

6. ATP:dephospho-CoA 3'-phosphotransferase, EC 2.7.1.24
   ATP + Dephospho-CoA => ADP + CoA + H+  (cytosol_0)
   Genes: fig|370438.4.peg.2229

7. 4 Phosphopantothenate L cysteine ligase, EC 6.3.2.5, 6.3.2.51
   ATP + L-Cysteine + 4-phosphopantothenate => PPi + AMP + 2 H+ + (R)-4'-Phosphopantothenoyl-L-cysteine  (cytosol_0)
   Genes: fig|370438.4.peg.2015

8. Pantoate NADP 2 oxidoreductase, EC 1.1.1.169
   NADP + Pantoate <=> NADPH + H+ + 2-Dehydropantoate  (cytosol_0)
   Genes: fig|370438.4.peg.590

9. 5 10 Methylenetetrahydrofolate 3 methyl 2 oxobutanoate hydroxymethyltransferase, EC 2.1.2.11
   H2O + 3-Methyl-2-oxobutanoate + 5-10-Methylenetetrahydrofolate <=> Tetrahydrofolate + 2-Dehydropantoate  (cytosol_0)
   Genes: (fig|370438.4.peg.252) or (fig|370438.4.peg.2863)

10. 2,3-Dihydroxy-3-methylbutanoate:NADP+ oxidoreductase (isomerizing), EC 1.1.1.86
   NADPH + H+ + ALCTT <=> NADP + 2,3-Dihydroxy-isovalerate  (cytosol_0)
   Genes: (fig|370438.4.peg.590) or (fig|370438.4.peg.590)

11. 2,3-Dihydroxy-3-methylbutanoate hydro-lyase, EC 4.2.1.9
   2,3-Dihydroxy-isovalerate => H2O + 3-Methyl-2-oxobutanoate  (cytosol_0)
   Genes: fig|370438.4.peg.587